AGORA2 Bacteroides cellulosilyticus CL02T12C19: Purine synthesis
Organism: Bacteroides cellulosilyticus CL02T12C19
12 reactions and 15 genes.

1. adenylsuccinate lyase (ADSL1r), EC 4.3.2.2
   N6-(1,2-Dicarboxyethyl)-AMP <-> AMP + Fumarate  (cytosol)
   Genes: (purB [WP_007218728.1] or HMPREF1062_RS22785) or (HMPREF1062_RS22785 or purB [WP_007218728.1])
   Rhea 16856; KEGG R01083; MetaNetX MNXR95493

2. adenylosuccinate lyase (ADSL2r), EC 4.3.2.2
   (S)-2-[5-Amino-1-(5-phospho-D-ribosyl)imidazole-4-carboxamido]succinate <-> 5-Amino-1-(5-Phospho-D-ribosyl)imidazole-4-carboxamide + Fumarate  (cytosol)
   Genes: (purB [WP_007218728.1] or HMPREF1062_RS22785) or (HMPREF1062_RS22785 or purB [WP_007218728.1])
   MetaNetX MNXR95494

3. Phosphoribosylaminoimidazolecarboxamide Formyltransferase (AICART), EC 2.1.2.3
   10-Formyltetrahydrofolate + 5-Amino-1-(5-Phospho-D-ribosyl)imidazole-4-carboxamide <-> 5-Formamido-1-(5-phospho-D-ribosyl)imidazole-4-carboxamide + 5,6,7,8-Tetrahydrofolate  (cytosol)
   Genes: 997874.3.61_12.peg or 997874.3.6300_12.peg
   Rhea 22195; KEGG R04560; MetaNetX MNXR95639

4. IMP Cyclohydrolase (IMPC), EC 2.1.2.3, 3.5.4.10
   H2O + IMP <-> 5-Formamido-1-(5-phospho-D-ribosyl)imidazole-4-carboxamide  (cytosol)
   Genes: 997874.3.61_12.peg or 997874.3.6300_12.peg
   Rhea 18448; KEGG R01127; MetaNetX MNXR100783

5. Glutamine Phosphoribosyldiphosphate Amidotransferase (GLUPRT), EC 2.4.2.14
   L-glutamine + H2O + 5-Phospho-alpha-D-ribose 1-diphosphate -> L-glutamate + Diphosphate + 5-Phospho-beta-D-ribosylamine  (cytosol)
   Genes: 997874.3.4672.peg or 997874.3.585.peg
   Rhea 14908; KEGG R01072; MetaNetX MNXR100287

6. phosphoribosylglycinamide synthetase (PRAGS), EC 6.3.4.13
   ATP + Glycine + 5-Phospho-beta-D-ribosylamine -> ADP + N1-(5-Phospho-D-ribosyl)glycinamide + H+ + phosphate  (cytosol)
   Genes: 997874.3.5346.peg
   MetaNetX MNXR69784

7. phosphoribosylglycinamide formyltransferase, irreversible (GARFTi), EC 2.1.2.2
   10-Formyltetrahydrofolate + N1-(5-Phospho-D-ribosyl)glycinamide -> N2-Formyl-N1-(5-phospho-D-ribosyl)glycinamide + H+ + 5,6,7,8-Tetrahydrofolate  (cytosol)
   Genes: 997874.3.2120_3.peg or 997874.3.4295_4.peg
   MetaNetX MNXR2551

8. Phosphoribosylformylglycinamidine Synthase (PRFGS), EC 6.3.5.3
   ATP + N2-Formyl-N1-(5-phospho-D-ribosyl)glycinamide + L-glutamine + H2O -> ADP + 2-(Formamido)-N1-(5-phospho-D-ribosyl)acetamidine + L-glutamate + H+ + phosphate  (cytosol)
   Genes: 997874.3.2988_5_6.peg or 997874.3.2988_5_6.peg
   MetaNetX MNXR103165

9. phosphoribosylaminoimidazole synthase (PRAIS), EC 6.3.3.1
   ATP + 2-(Formamido)-N1-(5-phospho-D-ribosyl)acetamidine -> ADP + 5-amino-1-(5-phospho-D-ribosyl)imidazole + 2 H+ + phosphate  (cytosol)
   Genes: 997874.3.322_8.peg
   MetaNetX MNXR103157

10. Phosphoribosylaminoimidazole carboxylase (AIRC4), EC 4.1.1.21
   5-amino-1-(5-phospho-D-ribosyl)imidazole + ATP + Bicarbonate -> 5-amino-1-(5-phospho-D-ribosyl)imidazole-4-carboxylate + ADP + H+ + phosphate  (cytosol)
   Genes: 997874.3.5838_22.peg
   MetaNetX MNXR79878

11. phosphoribosylaminoimidazolesuccinocarboxamide synthase (PRASCSi), EC 6.3.2.6
   5-amino-1-(5-phospho-D-ribosyl)imidazole-4-carboxylate + L-aspartate + ATP -> (S)-2-[5-Amino-1-(5-phospho-D-ribosyl)imidazole-4-carboxamido]succinate + ADP + H+ + phosphate  (cytosol)
   Genes: 997874.3.332_10.peg
   MetaNetX MNXR103158

12. GAR transformylase-T (GART), EC 2.1.2.-
   ATP + Formate + N1-(5-Phospho-D-ribosyl)glycinamide -> ADP + N2-Formyl-N1-(5-phospho-D-ribosyl)glycinamide + H+ + phosphate  (cytosol)
   Genes: HMPREF1062_RS20310 or purT [WP_007218351.1]
   MetaNetX MNXR2552

Genes: purB, HMPREF1062_RS22785, 997874.3.61_12.peg, 997874.3.6300_12.peg, 997874.3.5838_22.peg, 997874.3.2120_3.peg, 997874.3.4295_4.peg, HMPREF1062_RS20310, purT, 997874.3.4672.peg, 997874.3.585.peg, 997874.3.5346.peg, 997874.3.322_8.peg, 997874.3.332_10.peg, 997874.3.2988_5_6.peg